One subsystem of Genome-scale model of Yarrowia lipolytica W29 (yhong075-sketch/iyali26_gem), a genome-scale metabolic model of Yarrowia lipolytica: 9 reactions.

- H2O [cytoplasm] <=> H2O [mitochondrial membrane]. H2O transport, cytoplasm-mitochondrial membrane, no gene assigned.
- CO2 [cytoplasm] <=> CO2 [mitochondrial membrane]. carbon dioxide transport, cytoplasm-mitochondrial membrane, no gene assigned.
- palmitoleoyl-CoA [cytoplasm] <=> palmitoleoyl-CoA [mitochondrial membrane]. palmitoleoyl-CoA transport, cytoplasm-mitochondrial membrane, no gene assigned.
- oleoyl-CoA [cytoplasm] <=> oleoyl-CoA [mitochondrial membrane]. oleoyl-CoA transport, cytoplasm-mitochondrial membrane, no gene assigned.
- palmitate [mitochondrial membrane] <=> palmitate [cytoplasm]. palmitate transport, mitochondrial membrane-cytoplasm, no gene assigned.
- stearate [mitochondrial membrane] <=> stearate [cytoplasm]. stearate transport, mitochondrial membrane-cytoplasm, no gene assigned.
- CoA [mitochondrial membrane] <=> CoA [cytoplasm]. coenzyme A transport, mitochondrial membrane-cytoplasm, no gene assigned.
- diglyceride [mitochondrial membrane] <=> diglyceride [cytoplasm]. diglyceride transport, mitochondrial membrane-cytoplasm, no gene assigned.
- linoleoyl-CoA [cytoplasm] <=> linoleoyl-CoA [mitochondrial membrane]. linoleoyl-CoA transport, cytoplasm-mitochondrial membrane, no gene assigned.

Subsystem: Transport, mitochondrial membrane